De Novo Triacylglycerol Biosynthesis TG(22:0/10:0/i-18:0) (SMP0036022, PW036924)

Organism: Homo sapiens
Category: Metabolic

Description:
A triglyceride (TG, triacylglycerol, TAG, or triacylglyceride) is an ester derived from glycerol and three fatty acids. Triglycerides are the main constituents of body fat in humans and other animals, as well as vegetable fat. They are also present in the blood to enable the bidirectional transference of adipose fat and blood glucose from the liver, and are a major component of human skin oils. (Wikipedia) De novo biosynthesis of triglycerides is also known as the phosphatidic acid pathway, and it is mainly associated with the liver and adipose tissue. All membrane-localized enzymes are coloured dark green in the image. First, dihydroxyacetone phosphate (or glycerone phosphate) from glycolysis is used by the cytosolic enzyme glycerol-3-phosphate dehydrogenase [NAD(+)] to synthesize sn-glycerol 3-phosphate. Second, the mitochondrial outer membrane enzyme glycerol-3-phosphate acyltransferase esterifies an acyl-group to the sn-1 position of sn-glycerol 3-phosphate to form 1-acyl-sn-glycerol 3-phosphate (lysophosphatidic acid or LPA). The next three steps are localized to the endoplasmic reticulum membrane. The enzyme 1-acyl-sn-glycerol-3-phosphate acyltransferase converts LPA into phosphatidic acid (1,2-diacyl-sn-glycerol 3-phosphate) by esterifying an acyl-group to the sn-2 position of the glycerol backbone. Next, magnesium-dependent phosphatidate phosphatase catalyzes the conversion of phosphatidic acid into diacylglycerol. Last, the enzyme diacylglycerol O-acyltransferase synthesizes triacylglycerol from diacylglycerol and a fatty acyl-CoA.

Reactions and transport:
1. NADH + Dihydroxyacetone phosphate + Hydrogen Ion => NAD + Glycerol 3-phosphate; enzyme: Glycerol-3-phosphate dehydrogenase [NAD(+)], cytoplasmic (GPD1)
2. Docosanoyl-CoA + Glycerol 3-phosphate => Coenzyme A + LPA(22:0/0:0); enzyme: Glycerol-3-phosphate acyltransferase 1, mitochondrial (GPAM)
3. Decanoyl-CoA + LPA(22:0/0:0) => Coenzyme A + PA(22:0/10:0); enzyme: 1-acyl-sn-glycerol-3-phosphate acyltransferase alpha (AGPAT1)
4. Water + PA(22:0/10:0) => DG(22:0/10:0/0:0) + Phosphate; enzyme: Phosphatidate phosphatase LPIN1 (LPIN1)
5. DG(22:0/10:0/0:0) + Isooctadecanoyl-CoA => Coenzyme A + TG(22:0/10:0/i-18:0); enzyme: Diacylglycerol O-acyltransferase 1 (DGAT1)

Linked pathways:
Glycolysis via Dihydroxyacetone phosphate

Proteins:
Glycerol-3-phosphate acyltransferase 1, mitochondrial (GPAM, Q9HCL2); Glycerol-3-phosphate dehydrogenase [NAD(+)], cytoplasmic (GPD1, P21695); 1-acyl-sn-glycerol-3-phosphate acyltransferase alpha (AGPAT1, Q99943); Diacylglycerol O-acyltransferase 1 (DGAT1, O75907); Phosphatidate phosphatase LPIN1 (LPIN1, Q14693)

Metabolites:
Coenzyme A; DG(22:0/10:0/0:0); Decanoyl-CoA; Dihydroxyacetone phosphate; Docosanoyl-CoA; Glycerol 3-phosphate; Hydrogen Ion; Isooctadecanoyl-CoA; LPA(22:0/0:0); NAD; NADH; PA(22:0/10:0); Phosphate; TG(22:0/10:0/i-18:0); Water

References:
PMID 18238778, PMID 21873652, PMID 16214399, PMID 8944226, PMID 24549054, PMID 7772607, PMID 14702039, PMID 17974005